AGORA2 Helicobacter pylori HP116Bi: Drug metabolism
Organism: Helicobacter pylori HP116Bi
4 reactions and 1 gene.
Reactions are grouped by the subsystem they have in other AGORA2 strains.

1. Chloramphenicol Microbiota nitroreduction
   Chloramphenicol + proton + Nicotinamide adenine dinucleotide phosphate - reduced ⇌ Water + Nicotinamide adenine dinucleotide phosphate + Nitrosochloramphenicol  (cytoplasm)
   Genes: 1159065.3.1599.peg

2. Cytochrome Cbb3 oxidase (Ubiquinol), periplasmatic
   4 proton [cytoplasm] + 0.5 O2 [cytoplasm] + Ubiquinol-8 [cytoplasm] → Water [cytoplasm] + 4 proton [periplasm] + Ubiquinone-8 [cytoplasm]

3. Clonazepam Microbiota nitroreduction
   Clonazepam + 3 proton + 3 Nicotinamide adenine dinucleotide phosphate - reduced ⇌ 7-Aminoclonazepam + 2 Water + 3 Nicotinamide adenine dinucleotide phosphate  (cytoplasm)
   Genes: 1159065.3.1599.peg

4. Nitrazepam Microbiota nitroreduction
   3 proton + 3 Nicotinamide adenine dinucleotide phosphate - reduced + Nitrazepam, Benzalin, Neozepam ⇌ 7-Amino Nitrozepam + 2 Water + 3 Nicotinamide adenine dinucleotide phosphate  (cytoplasm)
   Genes: 1159065.3.1599.peg